One subsystem of Path2Models BMID000000141160, a genome-scale metabolic model of Campylobacter hominis (strain ATCC BAA-381 / LMG 19568 / NCTC 13146 / CH001A): 4 reactions and 2 genes.
The model assigns no subsystems; reactions are grouped by the KEGG pathway of their KEGG reaction, so a group may be only a fragment of its pathway. Arrows are two-way because the pipeline did not curate directions.

reaction | equation | compartment | EC | gene rule | PMID
phenylacetonitrile aminohydrolase | 2 H2O + phenylacetonitrile <=> NH4(+) + phenylacetate | intracellular | 3.5.5.1 | CHAB381_0911 | -
4-Maleylacetoacetate cis-trans-isomerase | 4-maleylacetoacetate <=> 4-fumarylacetoacetate(2-) | intracellular | 5.2.1.2 | - | -
4-fumarylacetoacetate fumarylhydrolase | H2O + 4-fumarylacetoacetate(2-) <=> H(+) + acetoacetate + fumarate(2-) | intracellular | 3.7.1.2 | MetaCyc_GHCX_857_MONOMER | -
Homogentisate:oxygen 1,2-oxidoreductase (decyclizing) | H(+) + 4-maleylacetoacetate <=> homogentisate + dioxygen | intracellular | 1.13.11.5 | - | -

Subsystem: Styrene degradation